Drug metabolism in Salmonella enterica subsp enterica serovar Virchow str SL491
Subsystem of AGORA2 Salmonella enterica subsp enterica serovar Virchow str SL491, a genome-scale metabolic model of Salmonella enterica subsp enterica serovar Virchow str SL491, version 2.01. It holds 12 reactions and 3 genes.

1. Dihydrouracil Dehydrogenase (NADP) (5,6-dihydro-fluorouracil) (56DFURADH)
   5,6-Dihydro-5-fluorouracil + Nicotinamide adenine dinucleotide phosphate ⇌ 5-Fluorouracil + proton + Nicotinamide adenine dinucleotide phosphate - reduced  (cytosol)
   Genes: 465517.1.2740_36.peg

2. 5-aminosalicylic acid acetylation (AC5ASAc)
   5-Aminosalicylic Acid (Mesalamine) + Acetyl-CoA → N-Acetyl-5-Aminosalicylic Acid + Coenzyme A  (cytosol)
   Genes: 465517.1.3384_48.peg

3. Chloramphenicol Microbiota nitroreduction, periplasmatic (CAP_NRepp)
   Chloramphenicol [periplasm] + proton [cytosol] + Nicotinamide adenine dinucleotide phosphate - reduced [cytosol] ⇌ Water [cytosol] + Nicotinamide adenine dinucleotide phosphate [cytosol] + Nitrosochloramphenicol [periplasm]

4. Cytochrome Cbb3 oxidase (Ubiquinol), periplasmatic (CCOuqpp)
   4 proton [cytosol] + 0.5 O2 [cytosol] + Ubiquinol-8 [cytosol] → Water [cytosol] + 4 proton [periplasm] + Ubiquinone-8 [cytosol]

5. Clonazepam Microbiota nitroreduction, periplasmatic (CZP_NRepp)
   Clonazepam [periplasm] + 3 proton [cytosol] + 3 Nicotinamide adenine dinucleotide phosphate - reduced [cytosol] ⇌ 7-Aminoclonazepam [periplasm] + 2 Water [cytosol] + 3 Nicotinamide adenine dinucleotide phosphate [cytosol]

6. Cytosine Deaminase (5-Fluorocytosine) (FCSND)
   5-Fluorocytosine + Water + proton → 5-Fluorouracil + Ammonium  (cytosol)
   Genes: 465517.1.1599.peg

7. H+/K+ Gastric/Non-Gastric P-ATPase And ABC ATPase, periplasmatic (HKtpp), EC 3.6.3.10, 3.6.3.12
   ATP [cytosol] + Water [cytosol] + potassium [periplasm] → ADP [cytosol] + proton [periplasm] + potassium [cytosol] + hydrogenphosphate [cytosol]

8. 5-aminosalicylic acid acetylation (ISNZDAc)
   Acetyl-CoA + Isoniazid ⇌ N-Acetylisoniazid + Coenzyme A  (cytosol)
   Genes: 465517.1.3384_48.peg

9. Nitrazepam Microbiota nitroreduction, periplasmatic (NZP_NRepp)
   3 proton [periplasm] + 3 Nicotinamide adenine dinucleotide phosphate - reduced [cytosol] + Nitrazepam, Benzalin, Neozepam [periplasm] ⇌ 7-Amino Nitrozepam [periplasm] + 2 Water [periplasm] + 3 Nicotinamide adenine dinucleotide phosphate [cytosol]

10. Selenate reductase (2-demethylmenaquinone), periplasmatic (SELRdmqpp)
   2-Demethylmenaquinol 8 [cytosol] + selenate [periplasm] → 2-Demethylmenaquinone 8 [cytosol] + Water [periplasm] + selenite [periplasm]

11. Selenate reductase (Menaquinol), periplasmatic (SELRmqpp)
   Menaquinol 8 [cytosol] + selenate [periplasm] → Water [periplasm] + Menaquinone 8 [cytosol] + selenite [periplasm]

12. NAD(P) transhydrogenase, periplasmatic (THD2pp), EC 1.6.1.1
   2 proton [periplasm] + Nicotinamide adenine dinucleotide - reduced [cytosol] + Nicotinamide adenine dinucleotide phosphate [cytosol] → 2 proton [cytosol] + Nicotinamide adenine dinucleotide [cytosol] + Nicotinamide adenine dinucleotide phosphate - reduced [cytosol]

Genes: 465517.1.2740_36.peg, 465517.1.3384_48.peg, 465517.1.1599.peg